adenine salvage in an organism or community that the file does not name
Subsystem of gapseq_com (YunliEricHsieh/IMIC), a genome-scale metabolic model of an organism or community that the file does not name. It holds 12 reactions and 16 genes.
The model file names no subsystems; reactions are grouped by the subsystem or pathway that their identifiers have in BiGG, VMH, KEGG or MetaCyc, so a group may be only a fragment of its pathway.

1. AMP:diphosphate phospho-D-ribosyltransferase (MNXR190607_c8)
   PRPP-c0 + Adenine-c0 → H+-c0 + PPi-c0 + AMP-c0  (c 8)
   Genes: HLX50_16785

2. adenine phosphoribosyltransferase (MNXR152886_c8)
   H+-c0 + PPi-c0 + AICAR-c0 → PRPP-c0 + C04051-c0  (c 8)
   Genes: HLX50_08245

3. IMP:diphosphate phospho-D-ribosyltransferase (MNXR145269_c8)
   PRPP-c0 + HYXN-c0 → H+-c0 + PPi-c0 + IMP-c0  (c 8)
   Genes: HLX50_10805

4. 6-thioinosine 5'-monophosphate:diphosphate phospho-D-ribosyltransferase (MNXR190476_c8_r)
   PPi-c0 + 6-Thioinosine 5'-monophosphate-c0 → PRPP-c0 + Mercaptopurine-c0  (c 8)
   Genes: HLX50_06800 and (HLX50_20980 or HLX50_20985)

5. GMP:diphosphate 5-phospho-alpha-D-ribosyltransferase (MNXR145113_c8)
   PRPP-c0 + Guanine-c0 → H+-c0 + PPi-c0 + GMP-c0  (c 8)

6. 6-thioguanosine monophosphate:diphosphate phospho-D-ribosyltransferase (MNXR146535_c8_r)
   PPi-c0 + 6-Thioguanosine monophosphate-c0 → PRPP-c0 + Thioguanine-c0  (c 8)
   Genes: HLX50_09400

7. XMP:pyrophosphate phosphoribosyltransferase (MNXR189022_c8)
   PRPP-c0 + XAN-c0 → H+-c0 + PPi-c0 + XMP-c0  (c 8)
   Genes: HLX50_21900

8. 1-(5'-Phosphoribosyl)-5-amino-4-imidazolecarboxamide:pyrophosphate phosphoribosyltransferase (MNXR152885_c8)
   PRPP-c0 + 5-Amino-4-imidazolecarboxyamide-c0 → H+-c0 + PPi-c0 + AICAR-c0  (c 8)
   Genes: HLX50_08530 or HLX50_11260 or HLX50_17800

9. 6-thioinosine 5'-monophosphate:diphosphate phospho-D-ribosyltransferase (MNXR190476_c8)
   PRPP-c0 + Mercaptopurine-c0 → PPi-c0 + 6-Thioinosine 5'-monophosphate-c0  (c 8)
   Genes: HLX50_04975 or HLX50_07335 or HLX50_16180

10. 6-methylthiopurine 5'-monophosphate ribonucleotide:diphosphate phospho-D-ribosyltransferase (MNXR111796_c8)
   PRPP-c0 + 6-Methylmercaptopurine-c0 → PPi-c0 + 6-Methylthioinosine-5'-monophosphate-c0  (c 8)
   Genes: HLX50_03515

11. 6-thioguanosine monophosphate:diphosphate phospho-D-ribosyltransferase (MNXR146535_c8)
   PRPP-c0 + Thioguanine-c0 → PPi-c0 + 6-Thioguanosine monophosphate-c0  (c 8)
   Genes: HLX50_02675

12. adenine phosphoribosyltransferase (MNXR152886_c8_r)
   PRPP-c0 + C04051-c0 → H+-c0 + PPi-c0 + AICAR-c0  (c 8)

Genes: HLX50_16785, HLX50_10805, HLX50_21900, HLX50_08530, HLX50_11260, HLX50_17800, HLX50_04975, HLX50_07335, HLX50_16180, HLX50_03515, HLX50_02675, HLX50_08245, HLX50_06800, HLX50_20980, HLX50_20985, HLX50_09400